One subsystem of AGORA2 Lactobacillus acidipiscis KCTC 13900, a genome-scale metabolic model of Lactobacillus acidipiscis KCTC 13900, version 2.01: 4 reactions and 3 genes.
Reactions are grouped by the subsystem they have in other AGORA2 strains.

1. N-acetyl-L,L-diaminopimelate deacetylase, EC 3.5.1.47
   H2O + N6-Acetyl-LL-2,6-diaminoheptanedioate ⇌ LL-2,6-Diaminoheptanedioate + Acetate  (cytoplasm)
   Genes: GSS_RS07760

2. diaminopimelate epimerase, EC 5.1.1.7
   LL-2,6-Diaminoheptanedioate ⇌ meso-2,6-Diaminoheptanedioate  (cytoplasm)
   Genes: GSS_RS12170

3. diaminopimelate decarboxylase, EC 4.1.1.20
   meso-2,6-Diaminoheptanedioate + H+ → CO2 + L-lysine  (cytoplasm)
   Genes: GSS_RS00490

4. L-2-Amino-6-oxopimelate conversion to 2,3,4,5-Tetrahydrodipicolinate (spontaneous)
   L-2-Amino-6-oxopimelate → H2O + H+ + 2,3,4,5-Tetrahydrodipicolinate  (cytoplasm)

Genes: GSS_RS07760, GSS_RS00490, GSS_RS12170

Subsystem: Lysine metabolism